# Metabolic pathways - Caproicibacter fermentans (part 4 of 5)
KEGG pathway cfem01100
Organism: Caproicibacter fermentans (Prokaryotes > Bacteria > Clostridia > Caproicibacter)
The steps and any description are KEGG's general ones. This genome's genes are matched to them by orthology.

Further reactions
  Acetoacetyl-CoA <=> (S)-3-Hydroxybutanoyl-CoA. (S)-3-Hydroxybutanoyl-CoA + NADP+ <=> Acetoacetyl-CoA + NADPH + H+ (R01976, EC 1.1.1.157). Catalysed by 3-hydroxybutyryl-CoA dehydrogenase: HCR03_03705.
  Propanoyl-CoA <=> Propanoyl phosphate. Propanoyl-CoA + Orthophosphate <=> Propanoyl phosphate + CoA (R00921, EC 2.3.1.8). Catalysed by phosphate acetyltransferase: pta.
  Fumarate <=> L-Aspartate. L-Aspartate <=> Fumarate + Ammonia (R00490, EC 4.3.1.1). Catalysed by aspartate ammonia-lyase: HCR03_05385, HCR03_09470.
  L-Glutamate <=> L-Glutamine. L-Glutamine + H2O <=> L-Glutamate + Ammonia (R00256, EC 6.3.5.5). Catalysed by carbamoyl-phosphate synthase large subunit: carB; carbamoyl-phosphate synthase small subunit: HCR03_02410.
  2-Oxoglutarate <=> L-Glutamate. 2 L-Glutamate + NADP+ <=> L-Glutamine + 2-Oxoglutarate + NADPH + H+ (R00114, EC 1.4.1.13). Catalysed by glutamate synthase (NADPH) small chain: gltA.
  (4R)-4-Hydroxy-2-oxoglutarate <=> L-erythro-4-Hydroxyglutamate. D-Aspartate + (4R)-4-Hydroxy-2-oxoglutarate <=> Oxaloacetate + L-erythro-4-Hydroxyglutamate (R05053, EC 2.6.1.21). Catalysed by D-alanine transaminase: HCR03_06825.
  Pyridoxine <=> Pyridoxine phosphate. ATP + Pyridoxine <=> ADP + Pyridoxine phosphate (R01909, EC 2.7.1.35). Catalysed by pyridoxine kinase: HCR03_15545, HCR03_15890.
  Glycine <=> L-Threonine. L-Threonine <=> Glycine + Acetaldehyde (R00751, EC 4.1.2.48). Catalysed by threonine aldolase: HCR03_15840.
  Ammonia <=> Hydroxylamine. Ammonia + NAD+ + H2O <=> Hydroxylamine + NADH + H+ (R00143, EC 1.7.99.1). Catalysed by hydroxylamine reductase: hcp (HCR03_07975), hcp (HCR03_16315).
  Ammonia <=> Carbamoyl phosphate. ATP + Ammonia + HCO3- <=> ADP + Carbamoyl phosphate + H2O (R00150, EC 2.7.2.2). Catalysed by carbamate kinase: arcC (HCR03_18925).
  Acetaldehyde <=> Acetate. Acetaldehyde + NAD+ + H2O <=> Acetate + NADH + H+ (R00710, EC 1.2.1.3). Catalysed by aldehyde dehydrogenase (NAD+): HCR03_00280.
  alpha-D-Ribose 1,2-cyclic phosphate 5-phosphate <=> D-Ribose 1,5-bisphosphate. alpha-D-Ribose 1,2-cyclic phosphate 5-phosphate + H2O <=> D-Ribose 1,5-bisphosphate (R10205, EC 3.1.4.55). Catalysed by phosphoribosyl 1,2-cyclic phosphate phosphodiesterase: HCR03_07260, HCR03_09760.
  (S)-Lactate <=> Lactoyl-CoA. Lactoyl-CoA + Propanoate <=> (S)-Lactate + Propanoyl-CoA (R01449, EC 2.8.3.1). Catalysed by propionate CoA-transferase: HCR03_04465.
  (S)-Lactate <=> (R)-Lactate (R01450, EC 5.1.2.1). Catalysed by lactate racemase: larA (HCR03_11700).
  Pyruvate <=> (S)-Lactate. (S)-Lactate + NAD+ <=> Pyruvate + NADH + H+ (R00703, EC 1.1.1.27). Catalysed by L-lactate dehydrogenase: HCR03_08805, HCR03_13170.
  Pyruvate <=> D-Alanine. D-Alanine + 2-Oxoglutarate <=> Pyruvate + D-Glutamate (R01148, EC 2.6.1.21). Catalysed by D-alanine transaminase: HCR03_06825.
  D-Alanine <=> D-Alanyl-D-alanine. ATP + 2 D-Alanine <=> ADP + Orthophosphate + D-Alanyl-D-alanine (R01150, EC 6.3.2.4). Catalysed by D-alanine-D-alanine ligase: HCR03_06630, HCR03_17940.
  D-Alanine <=> O-D-Alanyl-poly(ribitol phosphate). ATP + D-Alanine + Poly(ribitol phosphate) <=> AMP + Diphosphate + O-D-Alanyl-poly(ribitol phosphate) (R02718, EC 6.1.1.13). Catalysed by D-alanine--poly(phosphoribitol) ligase subunit 1: dltA (HCR03_08600); D-alanine--poly(phosphoribitol) ligase subunit 2: HCR03_08610.
  Pyruvate <=> D-Alanine. D-Amino acid + Pyruvate <=> 2-Oxo acid + D-Alanine (R01344, EC 2.6.1.21). Catalysed by D-alanine transaminase: HCR03_06825.
  L-Cysteine + [Enzyme]-cysteine <=> [Enzyme]-S-sulfanylcysteine. [Enzyme]-cysteine + L-Cysteine <=> [Enzyme]-S-sulfanylcysteine + L-Alanine (R07460, EC 2.8.1.7). Catalysed by cysteine desulfurase: HCR03_03670, HCR03_12830.
  Pyruvate <=> (R)-Lactate. (R)-Lactate + 2 NAD+ + 2 Reduced ferredoxin <=> Pyruvate + 2 NADH + 2 Oxidized ferredoxin (R13049, EC 1.1.1.436). Catalysed by lactate dehydrogenase (NAD+,ferredoxin) subunit LctD: HCR03_18985.
  Pyruvate <=> (S)-Lactate. (S)-Lactate + 2 NAD+ + 2 Reduced ferredoxin <=> Pyruvate + 2 NADH + 2 Oxidized ferredoxin (R13050, EC 1.1.1.436). Catalysed by lactate dehydrogenase (NAD+,ferredoxin) subunit LctD: HCR03_18985.
  Phosphoenolpyruvate <=> Pyruvate. Nucleoside triphosphate + Pyruvate <=> NDP + Phosphoenolpyruvate (R02320, EC 2.7.1.40). Catalysed by pyruvate kinase: pyk.
  Oxaloacetate <=> L-Aspartate. L-Aspartate + H2O + Oxygen <=> Oxaloacetate + Ammonia + Hydrogen peroxide (R00357, EC 1.4.3.16). Catalysed by L-aspartate oxidase: nadB.
  Oxaloacetate <=> Pyruvate. Oxaloacetate + 2 Sodium cation <=> Pyruvate + CO2 + 2 Sodium cation (R12212, EC 7.2.4.2). Catalysed by oxaloacetate decarboxylase (Na+ extruding) subunit alpha: HCR03_03435; carboxybiotin decarboxylase: HCR03_03975, HCR03_10480, HCR03_18535.
  Glyoxylate <=> Glycolate. Glycolate + NAD+ <=> Glyoxylate + NADH + H+ (R00717, EC 1.1.1.29). Catalysed by glycerate dehydrogenase: HCR03_12895.
  2-Oxoglutarate <=> Succinyl-CoA. 2-Oxoglutarate + CoA + NAD+ <=> Succinyl-CoA + CO2 + NADH + H+ (R08549, EC 1.2.1.105). Catalysed by dihydrolipoyl dehydrogenase: lpdA.
  2-Methylpropanoyl-CoA <=> 2-Methylprop-2-enoyl-CoA. 2-Methylpropanoyl-CoA + Acceptor <=> 2-Methylprop-2-enoyl-CoA + Reduced acceptor (R02661, EC 1.3.8.1). Catalysed by butyryl-CoA dehydrogenase: HCR03_03700, HCR03_18965.
  (S)-Methylmalonate semialdehyde <=> Propanoyl-CoA. (S)-Methylmalonate semialdehyde + CoA + NAD+ <=> Propanoyl-CoA + CO2 + NADH + H+ (R00935, EC 1.2.1.27). Catalysed by malonate-semialdehyde dehydrogenase (acetylating) / methylmalonate-semialdehyde dehydrogenase: HCR03_05815.
  (S)-Methylmalonate semialdehyde <=> Methylmalonate. (S)-Methylmalonate semialdehyde + NAD+ + H2O <=> Methylmalonate + NADH + H+ (R03869, EC 1.2.1.3). Catalysed by aldehyde dehydrogenase (NAD+): HCR03_00280.
  D-Phenylalanine <=> Phenylpyruvate. D-Phenylalanine + 2-Oxoglutarate <=> Phenylpyruvate + D-Glutamate (R01582, EC 2.6.1.21). Catalysed by D-alanine transaminase: HCR03_06825.
  L-Phenylalanine <=> N-Acetyl-L-phenylalanine. Acetyl-CoA + L-Phenylalanine <=> CoA + N-Acetyl-L-phenylalanine (R00693, EC 2.3.1.53). Catalysed by L-phenylalanine/L-methionine N-acetyltransferase: HCR03_16120.
  Mandelonitrile <=> Prunasin. Prunasin + H2O <=> Mandelonitrile + D-Glucose (R02558, EC 3.2.1.21). Catalysed by beta-glucosidase: HCR03_08045.
  Prunasin <=> Amygdalin. Prunasin + D-Glucose <=> Amygdalin + H2O (R02985, EC 3.2.1.21). Catalysed by beta-glucosidase: HCR03_08045.
  Quercetin <=> Isoquercitrin. Isoquercitrin + H2O <=> Quercetin + beta-D-Glucose (R13065, EC 3.2.1.21). Catalysed by beta-glucosidase: HCR03_08045.
  Glycerone phosphate <=> Methylglyoxal. Glycerone phosphate <=> Methylglyoxal + Orthophosphate (R01016, EC 4.2.3.3). Catalysed by methylglyoxal synthase: HCR03_13235.
  2-Deoxy-5-keto-D-gluconic acid 6-phosphate <=> 2-Deoxy-5-keto-D-gluconic acid. 2-Deoxy-5-keto-D-gluconic acid + ATP <=> 2-Deoxy-5-keto-D-gluconic acid 6-phosphate + ADP (R05661, EC 2.7.1.92). Catalysed by 5-dehydro-2-deoxygluconokinase: iolC (HCR03_05800).
  D-Fructose 6-phosphate <=> D-Fructose 1,6-bisphosphate. Diphosphate + D-Fructose 6-phosphate <=> Orthophosphate + D-Fructose 1,6-bisphosphate (R00764, EC 2.7.1.90). Catalysed by ATP-dependent phosphofructokinase / diphosphate-dependent phosphofructokinase: HCR03_02975, HCR03_17070.
  GTP <=> GMP. GTP + H2O <=> GMP + Diphosphate (R00426, EC 3.6.1.9). Catalysed by nucleoside triphosphate diphosphatase: mazG.
  GTP <=> Guanosine 3'-diphosphate 5'-triphosphate. ATP + GTP <=> AMP + Guanosine 3'-diphosphate 5'-triphosphate (R00429, EC 2.7.6.5). Catalysed by GTP diphosphokinase / guanosine-3',5'-bis(diphosphate) 3'-diphosphatase: HCR03_00935.
  Guanosine 3'-diphosphate 5'-triphosphate <=> Guanosine 3',5'-bis(diphosphate). Guanosine 3'-diphosphate 5'-triphosphate + H2O <=> Guanosine 3',5'-bis(diphosphate) + Orthophosphate (R03409, EC 3.6.1.11, 3.6.1.40). Catalysed by exopolyphosphatase / guanosine-5'-triphosphate,3'-diphosphate pyrophosphatase: HCR03_02965.
  Guanosine 3',5'-bis(diphosphate) <=> GDP. Guanosine 3',5'-bis(diphosphate) + H2O <=> GDP + Diphosphate (R00336, EC 3.1.7.2). Catalysed by GTP diphosphokinase / guanosine-3',5'-bis(diphosphate) 3'-diphosphatase: HCR03_00935.
  GDP <=> GTP. GTP + Pyruvate <=> GDP + Phosphoenolpyruvate (R00430, EC 2.7.1.40). Catalysed by pyruvate kinase: pyk.
  Guanine <=> GMP. GMP + Diphosphate <=> Guanine + 5-Phospho-alpha-D-ribose 1-diphosphate (R01229, EC 2.4.2.8). Catalysed by hypoxanthine phosphoribosyltransferase: hpt (HCR03_03635).
  Xanthine <=> Xanthosine 5'-phosphate. Xanthosine 5'-phosphate + Diphosphate <=> Xanthine + 5-Phospho-alpha-D-ribose 1-diphosphate (R02142, EC 2.4.2.8). Catalysed by hypoxanthine phosphoribosyltransferase: hpt.
  Xanthosine <=> Xanthine. Xanthosine + Orthophosphate <=> Xanthine + alpha-D-Ribose 1-phosphate (R02297, EC 2.4.2.1). Catalysed by purine-nucleoside phosphorylase: deoD.
  dGTP <=> dGMP. dGTP + H2O <=> dGMP + Diphosphate (R01855, EC 3.6.1.-). Catalysed by XTP/dITP diphosphohydrolase: rdgB (HCR03_02120).
  dGTP <=> Deoxyguanosine. dGTP + H2O <=> Deoxyguanosine + Triphosphate (R01856, EC 3.1.5.1). Catalysed by dGTPase: HCR03_03025.
  Deoxyguanosine <=> dGMP. dGMP + H2O <=> Deoxyguanosine + Orthophosphate (R01968, EC 3.1.3.89). Catalysed by 5'-deoxynucleotidase: yfbR (HCR03_13340).
  Deoxyguanosine <=> Guanine. Deoxyguanosine + Orthophosphate <=> Guanine + 2-Deoxy-D-ribose 1-phosphate (R01969, EC 2.4.2.1). Catalysed by purine-nucleoside phosphorylase: deoD.
  GTP <=> dGTP. GTP + Formate <=> dGTP + CO2 + H2O (R11633, EC 1.1.98.6). Catalysed by ribonucleoside-triphosphate reductase (formate): HCR03_13280, HCR03_17235.
  Dihydrofolate <=> Folate. Dihydrofolate + NAD+ <=> Folate + NADH + H+ (R02235, EC 1.5.1.3). Catalysed by dihydrofolate reductase: HCR03_18765.
  Folate <=> Tetrahydrofolate. Tetrahydrofolate + 2 NAD+ <=> Folate + 2 NADH + 2 H+ (R00937, EC 1.5.1.3). Catalysed by dihydrofolate reductase: HCR03_18765.
  Folinic acid <=> 5,10-Methenyltetrahydrofolate. ATP + Folinic acid + H+ <=> ADP + Orthophosphate + 5,10-Methenyltetrahydrofolate (R02301, EC 6.3.3.2). Catalysed by 5-formyltetrahydrofolate cyclo-ligase: HCR03_03910.
  Tetrahydrofolate <=> 10-Formyltetrahydrofolate. L-Methionyl-tRNA + 10-Formyltetrahydrofolate <=> Tetrahydrofolate + N-Formylmethionyl-tRNA (R03940, EC 2.1.2.9). Catalysed by methionyl-tRNA formyltransferase: HCR03_03400.
  Tetrahydrofolate <=> 5,10-Methenyltetrahydrofolate. 5'-Phosphoribosylglycinamide + 5,10-Methenyltetrahydrofolate + H2O <=> 5'-Phosphoribosyl-N-formylglycinamide + Tetrahydrofolate (R04326, EC 2.1.2.2). Catalysed by phosphoribosylglycinamide formyltransferase 1: HCR03_00860.
  Folate <=> Tetrahydrofolate. Tetrahydrofolate + 2 NADP+ <=> Folate + 2 NADPH + 2 H+ (R00940, EC 1.5.1.3). Catalysed by dihydrofolate reductase: HCR03_18765.
  Dihydrofolate <=> Folate. Dihydrofolate + NADP+ <=> Folate + NADPH + H+ (R02236, EC 1.5.1.3). Catalysed by dihydrofolate reductase: HCR03_18765.
  L-Methionine <=> Methanethiol. O-Acetyl-L-homoserine + Methanethiol <=> L-Methionine + Acetate (R00651, EC 2.5.1.49). Catalysed by O-acetylhomoserine (thiol)-lyase: HCR03_02330, HCR03_16940.
  P1,P4-Bis(5'-adenosyl)tetraphosphate <=> ADP. P1,P4-Bis(5'-adenosyl)tetraphosphate + H2O <=> 2 ADP (R00125, EC 3.6.1.41). Catalysed by bis(5'-nucleosyl)-tetraphosphatase (symmetrical): yqeK (HCR03_02135).
  Adenosine <=> Adenine. Adenosine + Orthophosphate <=> Adenine + alpha-D-Ribose 1-phosphate (R01561, EC 2.4.2.1). Catalysed by purine-nucleoside phosphorylase: deoD; purine-nucleoside/S-methyl-5'-thioadenosine phosphorylase / adenosine deaminase: pgeF.
  ATP <=> AMP. ATP + H2O <=> AMP + Diphosphate (R00087, EC 3.6.1.9). Catalysed by nucleoside triphosphate diphosphatase: mazG.
  dATP <=> dADP. dATP + Pyruvate <=> dADP + Phosphoenolpyruvate (R01138, EC 2.7.1.40). Catalysed by pyruvate kinase: pyk.
  dADP <=> dAMP. ATP + dAMP <=> ADP + dADP (R01547, EC 2.7.4.3). Catalysed by adenylate kinase: HCR03_10345.
  dAMP <=> Deoxyadenosine. dAMP + H2O <=> Deoxyadenosine + Orthophosphate (R02088, EC 3.1.3.89). Catalysed by 5'-deoxynucleotidase: yfbR.
  Deoxyadenosine <=> Adenine. Deoxyadenosine + Orthophosphate <=> Adenine + 2-Deoxy-D-ribose 1-phosphate (R02557, EC 2.4.2.1). Catalysed by purine-nucleoside phosphorylase: deoD.
  ATP <=> dATP. ATP + Formate <=> dATP + CO2 + H2O (R11634, EC 1.1.98.6). Catalysed by ribonucleoside-triphosphate reductase (formate): HCR03_13280, HCR03_17235.
  L-Methionine <=> L-Methionine S-oxide. L-Methionine + Thioredoxin disulfide + H2O <=> L-Methionine S-oxide + Thioredoxin (R02025, EC 1.8.4.14). Catalysed by L-methionine (R)-S-oxide reductase: HCR03_01395.
  Hypoxanthine <=> Adenine. Adenine + H2O <=> Hypoxanthine + Ammonia (R01244, EC 3.5.4.2). Catalysed by adenine deaminase: ade (HCR03_19045).
  Hypoxanthine <=> Deoxyinosine. Deoxyinosine + Orthophosphate <=> Hypoxanthine + 2-Deoxy-D-ribose 1-phosphate (R02748, EC 2.4.2.1). Catalysed by purine-nucleoside phosphorylase: deoD.
  IMP <=> Hypoxanthine. IMP + Diphosphate <=> Hypoxanthine + 5-Phospho-alpha-D-ribose 1-diphosphate (R01132, EC 2.4.2.8). Catalysed by hypoxanthine phosphoribosyltransferase: hpt.
  Dimethylallyl diphosphate <=> tRNA containing 6-isopentenyladenosine. Dimethylallyl diphosphate + tRNA adenine <=> Diphosphate + tRNA containing 6-isopentenyladenosine (R01122, EC 2.5.1.75). Catalysed by tRNA dimethylallyltransferase: miaA (HCR03_00785).
  D-Fructose <=> D-Fructose 6-phosphate. ATP + D-Fructose <=> ADP + D-Fructose 6-phosphate (R00760, EC 2.7.1.4). Catalysed by fructokinase: HCR03_08950.
  D-Fructose 1-phosphate <=> Glycerone phosphate. D-Fructose 1-phosphate <=> Glycerone phosphate + D-Glyceraldehyde (R02568, EC 4.1.2.13). Catalysed by fructose-bisphosphate aldolase, class I: HCR03_07545; fructose-bisphosphate aldolase, class II: HCR03_05805, fba.
  D-Fructose 1-phosphate <=> D-Fructose 1,6-bisphosphate. ATP + D-Fructose 1-phosphate <=> ADP + D-Fructose 1,6-bisphosphate (R13203, EC 2.7.1.56). Catalysed by 1-phosphofructokinase: pfkB (HCR03_08835), pfkB (HCR03_10685).
  D-Mannose <=> D-Mannose 6-phosphate. Protein N(pi)-phospho-L-histidine + D-Mannose <=> Protein histidine + D-Mannose 6-phosphate (R02630, EC 2.7.1.191). Catalysed by mannose PTS system EIIA component: HCR03_09825; mannose PTS system EIIC component: HCR03_09840; mannose PTS system EIID component: HCR03_09835.
  D-Fructose <=> D-Fructose 1-phosphate. Protein N(pi)-phospho-L-histidine + D-Fructose <=> Protein histidine + D-Fructose 1-phosphate (R03232, EC 2.7.1.202). Catalysed by fructose PTS system EIIA component: HCR03_08825; fructose PTS system EIIBC or EIIC component: HCR03_08830.
  alpha-D-Glucose <=> beta-D-Glucose (R01602, EC 5.1.3.3). Catalysed by aldose 1-epimerase: HCR03_18055.
  beta-D-Glucose <=> beta-D-Glucose 6-phosphate. ATP + beta-D-Glucose <=> ADP + beta-D-Glucose 6-phosphate (R01600, EC 2.7.1.2). Catalysed by glucokinase: HCR03_15295, HCR03_18050.
  alpha-D-Glucose <=> Dextrin. Dextrin + H2O <=> D-Glucose + Dextrin (R01791, EC 3.2.1.10). Catalysed by oligo-1,6-glucosidase: HCR03_18280.
  alpha-D-Glucose 6-phosphate <=> alpha-D-Glucose. Protein N(pi)-phospho-L-histidine + D-Glucose <=> Protein histidine + alpha-D-Glucose 6-phosphate (R02738, EC 2.7.1.199). Catalysed by sugar PTS system EIIA component: HCR03_05575, HCR03_08865, HCR03_10010; glucose PTS system EIICBA or EIICB component: HCR03_08875.
  CTP <=> CMP. CTP + H2O <=> CMP + Diphosphate (R00515, EC 3.6.1.9, 3.6.1.-). Catalysed by nucleoside triphosphate diphosphatase: mazG; nucleoside triphosphate pyrophosphatase: maf (HCR03_11470).
  Uracil <=> Pseudouridine 5'-phosphate. Uracil + D-Ribose 5-phosphate <=> Pseudouridine 5'-phosphate + H2O (R01055, EC 4.2.1.70). Catalysed by pseudouridylate synthase: HCR03_07865.
  Cytidine <=> Cytosine. Cytidine + Orthophosphate <=> Cytosine + alpha-D-Ribose 1-phosphate (R02296, EC 2.4.2.2). Catalysed by pyrimidine-nucleoside phosphorylase: HCR03_07935.
  CMP <=> Cytidine. ATP + Cytidine <=> ADP + CMP (R00513, EC 2.7.1.48). Catalysed by uridine kinase: HCR03_00950.
  CMP <=> Cytidine. UTP + Cytidine <=> UDP + CMP (R00516). Catalysed by uridine kinase: HCR03_00950.
  CMP <=> Cytidine. GTP + Cytidine <=> GDP + CMP (R00517, EC 2.7.1.48). Catalysed by uridine kinase: HCR03_00950.
  CMP <=> Cytidine. dATP + Cytidine <=> dADP + CMP (R01548). Catalysed by uridine kinase: HCR03_00950.
  CMP <=> Cytidine. dGTP + Cytidine <=> dGDP + CMP (R02091). Catalysed by uridine kinase: HCR03_00950.
  CMP <=> Cytidine. dCTP + Cytidine <=> dCDP + CMP (R02371). Catalysed by uridine kinase: HCR03_00950.
  CMP <=> Cytidine. dUTP + Cytidine <=> dUDP + CMP (R02372). Catalysed by uridine kinase: HCR03_00950.
  CDP <=> CMP. ATP + CMP <=> ADP + CDP (R00512, EC 2.7.4.25). Catalysed by CMP/dCMP kinase: HCR03_02895.
  dCTP <=> dUTP. dCTP + H2O <=> dUTP + Ammonia (R02325, EC 3.5.4.13). Catalysed by dCTP deaminase: HCR03_17225.
  dUDP <=> dUMP. ATP + dUMP <=> ADP + dUDP (R02098, EC 2.7.4.9). Catalysed by dTMP kinase: HCR03_03930.
  dUMP <=> dCMP. dCMP + H2O <=> dUMP + Ammonia (R01663, EC 3.5.4.12). Catalysed by dCMP deaminase: HCR03_06660.
  dUTP <=> UTP. UTP + Formate <=> dUTP + CO2 + H2O (R11635, EC 1.1.98.6). Catalysed by ribonucleoside-triphosphate reductase (formate): HCR03_13280, HCR03_17235.
  CTP <=> dCTP. CTP + Formate <=> dCTP + CO2 + H2O (R11636, EC 1.1.98.6). Catalysed by ribonucleoside-triphosphate reductase (formate): HCR03_13280, HCR03_17235.
  L-Lysine <=> (3S)-3,6-Diaminohexanoate (R00461, EC 5.4.3.2). Catalysed by lysine 2,3-aminomutase: HCR03_00310.
  Glutaconyl-1-CoA <=> Crotonoyl-CoA. Glutaconyl-1-CoA <=> Crotonoyl-CoA + CO2 (R03028, EC 1.3.8.6, 7.2.4.5). Catalysed by carboxybiotin decarboxylase: HCR03_03975, HCR03_10480, HCR03_18535.
  D-Lysine <=> 6-Amino-2-oxohexanoate. D-Lysine + 2-Oxo acid <=> 6-Amino-2-oxohexanoate + D-Amino acid (R02851, EC 2.6.1.21). Catalysed by D-alanine transaminase: HCR03_06825.
  L-Serine <=> Dehydroalanine. L-Serine <=> Dehydroalanine + H2O (R00590, EC 4.3.1.17). Catalysed by L-serine dehydratase: sdaAB, sdaAA.
  L-Serine <=> 5,10-Methylenetetrahydromethanopterin. L-Serine + 5,6,7,8-Tetrahydromethanopterin <=> 5,10-Methylenetetrahydromethanopterin + Glycine + H2O (R09099, EC 2.1.2.1). Catalysed by glycine hydroxymethyltransferase: HCR03_03565.
  Chitobiose <=> N-Acetyl-D-glucosamine. Chitobiose + H2O <=> 2 N-Acetyl-D-glucosamine (R00022, EC 3.2.1.52). Catalysed by beta-N-acetylhexosaminidase: nagZ (HCR03_00330), HCR03_06680, HCR03_18160; hexosaminidase: HCR03_07220.
  Chitobiose <=> N-Acetyl-alpha-D-glucosamine 1-phosphate. Chitobiose + Orthophosphate <=> N-Acetyl-D-glucosamine + N-Acetyl-alpha-D-glucosamine 1-phosphate (R09942, EC 2.4.1.280). Catalysed by N,N'-diacetylchitobiose phosphorylase: HCR03_05730, HCR03_08160.
  Hydroxyproline <=> L-1-Pyrroline-3-hydroxy-5-carboxylate. Hydroxyproline + NAD+ <=> L-1-Pyrroline-3-hydroxy-5-carboxylate + NADH + H+ (R03291, EC 1.5.1.2). Catalysed by pyrroline-5-carboxylate reductase: proC.
  Hydroxyproline <=> L-1-Pyrroline-3-hydroxy-5-carboxylate. Hydroxyproline + NADP+ <=> L-1-Pyrroline-3-hydroxy-5-carboxylate + NADPH + H+ (R03293, EC 1.5.1.2). Catalysed by pyrroline-5-carboxylate reductase: proC.
  alpha-D-Ribose 1-phosphate <=> D-Ribose 5-phosphate (R01057, EC 5.4.2.2, 5.4.2.7). Catalysed by phosphoglucomutase: HCR03_12575; phosphopentomutase: HCR03_07895, HCR03_18755.
  UMP <=> UTP. UTP + H2O <=> UMP + Diphosphate (R00662, EC 3.6.1.9, 3.6.1.-). Catalysed by nucleoside triphosphate diphosphatase: mazG; nucleoside triphosphate pyrophosphatase: maf.
  UMP <=> Uracil. UMP + Diphosphate <=> Uracil + 5-Phospho-alpha-D-ribose 1-diphosphate (R00966, EC 2.4.2.9). Catalysed by uracil phosphoribosyltransferase: upp (HCR03_01855).
  UMP <=> Uridine. UTP + Uridine <=> UDP + UMP (R00967). Catalysed by uridine kinase: HCR03_00950.
  UMP <=> Uridine. GTP + Uridine <=> GDP + UMP (R00968, EC 2.7.1.48). Catalysed by uridine kinase: HCR03_00950.
  UMP <=> Uridine. ITP + Uridine <=> IDP + UMP (R00970). Catalysed by uridine kinase: HCR03_00950.
  UMP <=> Uridine. dGTP + Uridine <=> dGDP + UMP (R01880). Catalysed by uridine kinase: HCR03_00950.
  UMP <=> Uridine. dTTP + Uridine <=> dTDP + UMP (R02097). Catalysed by uridine kinase: HCR03_00950.
  UMP <=> Uridine. dCTP + Uridine <=> dCDP + UMP (R02327). Catalysed by uridine kinase: HCR03_00950.
  UMP <=> Uridine. dUTP + Uridine <=> dUDP + UMP (R02332). Catalysed by uridine kinase: HCR03_00950.
  Thiamin diphosphate <=> Thiamin monophosphate. Thiamin diphosphate + H2O <=> Thiamin monophosphate + Orthophosphate (R00615, EC 3.6.1.-). Catalysed by ribosome biogenesis GTPase / thiamine phosphate phosphatase: rsgA.
  Thiamin diphosphate <=> Thiamin triphosphate. Thiamin diphosphate + ADP <=> Thiamin triphosphate + AMP (R11319, EC 2.7.4.3). Catalysed by adenylate kinase: HCR03_10345.
  myo-Inositol <=> 2,4,6/3,5-Pentahydroxycyclohexanone. myo-Inositol + NAD+ <=> 2,4,6/3,5-Pentahydroxycyclohexanone + NADH + H+ (R01183, EC 1.1.1.18). Catalysed by myo-inositol 2-dehydrogenase / D-chiro-inositol 1-dehydrogenase: iolG (HCR03_05770).
  2,4,6/3,5-Pentahydroxycyclohexanone <=> 3D-3,5/4-Trihydroxycyclohexane-1,2-dione. 2,4,6/3,5-Pentahydroxycyclohexanone <=> 3D-3,5/4-Trihydroxycyclohexane-1,2-dione + H2O (R02782, EC 4.2.1.44). Catalysed by inosose dehydratase: iolE (HCR03_05790).
  3D-3,5/4-Trihydroxycyclohexane-1,2-dione <=> 5-Deoxy-D-glucuronate. 3D-3,5/4-Trihydroxycyclohexane-1,2-dione + H2O <=> 5-Deoxy-D-glucuronate (R08603, EC 3.7.1.22). Catalysed by 3D-(3,5/4)-trihydroxycyclohexane-1,2-dione acylhydrolase (decyclizing): iolD (HCR03_05795).
  5-Deoxy-D-glucuronate <=> 2-Deoxy-5-keto-D-gluconic acid (R08503, EC 5.3.1.30). Catalysed by 5-deoxy-glucuronate isomerase: HCR03_05765.
  Menaquinone <=> Menaquinol. Menaquinone + H+ + NADH <=> Menaquinol + NAD+ (R02964, EC 1.6.5.2). Catalysed by NAD(P)H dehydrogenase (quinone): HCR03_10865.
  UDP-N-acetylmuramoyl-L-alanyl-gamma-D-glutamyl-meso-2,6-diaminopimelate <=> UDP-N-acetylmuramoyl-L-alanyl-D-glutamyl-6-carboxy-L-lysyl-D-alanyl-D-alanine. ATP + UDP-N-acetylmuramoyl-L-alanyl-gamma-D-glutamyl-meso-2,6-diaminopimelate + D-Alanyl-D-alanine <=> ADP + Orthophosphate + UDP-N-acetylmuramoyl-L-alanyl-D-glutamyl-6-carboxy-L-lysyl-D-alanyl-D-alanine (R04617, EC 6.3.2.10). Catalysed by UDP-N-acetylmuramoyl-tripeptide--D-alanyl-D-alanine ligase: HCR03_04190.
  UDP-N-acetylmuramoyl-L-alanyl-D-glutamyl-6-carboxy-L-lysyl-D-alanyl-D-alanine <=> Undecaprenyl-diphospho-N-acetylmuramoyl-L-alanyl-D-glutamyl-meso-2,6-diaminopimeloyl-D-alanyl-D-alanine. UDP-N-acetylmuramoyl-L-alanyl-D-glutamyl-6-carboxy-L-lysyl-D-alanyl-D-alanine + di-trans,poly-cis-Undecaprenyl phosphate <=> UMP + Undecaprenyl-diphospho-N-acetylmuramoyl-L-alanyl-D-glutamyl-meso-2,6-diaminopimeloyl-D-alanyl-D-alanine (R05630, EC 2.7.8.13). Catalysed by phospho-N-acetylmuramoyl-pentapeptide-transferase: HCR03_04965.
  Undecaprenyl-diphospho-N-acetylmuramoyl-L-alanyl-D-glutamyl-meso-2,6-diaminopimeloyl-D-alanyl-D-alanine <=> Undecaprenyl-diphospho-N-acetylmuramoyl-(N-acetylglucosamine)-L-alanyl-D-glutamyl-meso-2,6-diaminopimeloyl-D-alanyl-D-alanine. Undecaprenyl-diphospho-N-acetylmuramoyl-L-alanyl-D-glutamyl-meso-2,6-diaminopimeloyl-D-alanyl-D-alanine + UDP-N-acetyl-alpha-D-glucosamine <=> Undecaprenyl-diphospho-N-acetylmuramoyl-(N-acetylglucosamine)-L-alanyl-D-glutamyl-meso-2,6-diaminopimeloyl-D-alanyl-D-alanine + UDP (R05032, EC 2.4.1.227). Catalysed by UDP-N-acetylglucosamine--N-acetylmuramyl-(pentapeptide) pyrophosphoryl-undecaprenol N-acetylglucosamine transferase: murG (HCR03_04955).
  UDP-glucose <=> D-Glucose 1-phosphate. UDP-glucose + H2O <=> UMP + D-Glucose 1-phosphate (R00287, EC 3.6.1.9). Catalysed by nucleoside triphosphate diphosphatase: mazG.
  Sucrose <=> D-Glucose + D-Fructose. Sucrose + H2O <=> D-Fructose + D-Glucose (R00801, EC 3.2.1.10, 3.2.1.20). Catalysed by oligo-1,6-glucosidase: HCR03_18280; alpha-glucosidase: HCR03_09770.
  Sucrose <=> D-Glucose 1-phosphate. Sucrose + Orthophosphate <=> D-Fructose + D-Glucose 1-phosphate (R00803, EC 2.4.1.7). Catalysed by sucrose phosphorylase: gtfA (HCR03_08945).
  alpha,alpha'-Trehalose 6-phosphate <=> D-Glucose. H2O + alpha,alpha'-Trehalose 6-phosphate <=> D-Glucose + D-Glucose 6-phosphate (R00837, EC 3.2.1.122). Catalysed by maltose-6'-phosphate glucosidase: HCR03_08860.
  Cellobiose <=> D-Glucose. Cellobiose + H2O <=> 2 D-Glucose (R00306, EC 3.2.1.21). Catalysed by beta-glucosidase: HCR03_08045.
  Cellobiose <=> D-Glucose 1-phosphate. Cellobiose + Orthophosphate <=> D-Glucose 1-phosphate + D-Glucose (R00952, EC 2.4.1.20). Catalysed by cellobiose phosphorylase: HCR03_17015.
  Cellodextrin <=> Cellobiose. Cellodextrin + (n-2) H2O <=> (n-2) D-Glucose + Cellobiose (R02887, EC 3.2.1.21). Catalysed by beta-glucosidase: HCR03_08045.
  beta-D-Glucoside <=> D-Glucose. beta-D-Glucoside + H2O <=> D-Glucose + ROH (R03527, EC 3.2.1.21). Catalysed by beta-glucosidase: HCR03_08045.
  D-Glucuronolactone <=> D-Glucarate. D-Glucuronolactone + NAD+ + 2 H2O <=> D-Glucarate + NADH + H+ (R02957, EC 1.2.1.3). Catalysed by aldehyde dehydrogenase (NAD+): HCR03_00280.
  L-Arabinose <=> L-Ribulose (R01761, EC 5.3.1.4). Catalysed by L-arabinose isomerase: araA (HCR03_08105).
  Indole-3-acetaldehyde <=> Indole-3-acetate. Indole-3-acetaldehyde + NAD+ + H2O <=> Indole-3-acetate + NADH + H+ (R02678, EC 1.2.1.3). Catalysed by aldehyde dehydrogenase (NAD+): HCR03_00280.
  Formylanthranilate <=> Anthranilate. Formylanthranilate + H2O <=> Formate + Anthranilate (R00988, EC 3.5.1.9). Catalysed by arylformamidase: HCR03_17370.
  Nicotinate D-ribonucleotide <=> Nicotinate. Nicotinate D-ribonucleotide + Diphosphate + ADP + Orthophosphate <=> Nicotinate + 5-Phospho-alpha-D-ribose 1-diphosphate + ATP + H2O + H+ (R01724, EC 6.3.4.21). Catalysed by nicotinate phosphoribosyltransferase: HCR03_15440.
  Nicotinate D-ribonucleotide <=> Deamino-NAD+. Deamino-NAD+ + H2O <=> AMP + Nicotinate D-ribonucleotide (R03004, EC 3.6.1.9). Catalysed by nucleoside triphosphate diphosphatase: mazG.
  Nicotinate D-ribonucleoside <=> Nicotinate. Nicotinate D-ribonucleoside + Orthophosphate <=> Nicotinate + alpha-D-Ribose 1-phosphate + H+ (R02295, EC 2.4.2.1). Catalysed by purine-nucleoside phosphorylase: deoD.
  NAD+ <=> NADP+. ATP + NAD+ <=> ADP + NADP+ (R00104, EC 2.7.1.23). Catalysed by NAD+ kinase: HCR03_02370.
  NAD+ <=> Nicotinamide. NAD+ + Histone N6-acetyl-L-lysine + H2O <=> Nicotinamide + Histone-L-lysine + O-Acetyl-ADP-ribose + H+ (R10633, EC 2.3.1.286). Catalysed by NAD-dependent protein deacetylase/lipoamidase: HCR03_05300.
  NAD+ <=> Nicotinamide. NAD+ + Protein N6-acetyl-L-lysine + H2O <=> Nicotinamide + Protein lysine + O-Acetyl-ADP-ribose + H+ (R10634, EC 2.3.1.286). Catalysed by NAD-dependent protein deacetylase/lipoamidase: HCR03_05300.
  dGDP <=> dGTP. dGTP + Pyruvate <=> dGDP + Phosphoenolpyruvate (R01858, EC 2.7.1.40). Catalysed by pyruvate kinase: pyk.
  dGDP <=> dGMP. ATP + dGMP <=> ADP + dGDP (R02090, EC 2.7.4.8). Catalysed by guanylate kinase: gmk.
  dCDP <=> dCMP. ATP + dCMP <=> ADP + dCDP (R01665, EC 2.7.4.25). Catalysed by CMP/dCMP kinase: HCR03_02895.
  L-Alanine <=> D-Alanine (R00401, EC 5.1.1.1). Catalysed by alanine racemase: alr (HCR03_15910).
  D-Arginine <=> 5-Guanidino-2-oxopentanoate. D-Arginine + 2-Oxo acid <=> 5-Guanidino-2-oxopentanoate + D-Amino acid (R02924, EC 2.6.1.21). Catalysed by D-alanine transaminase: HCR03_06825.
  Indole <=> L-Tryptophan. L-Serine + Indole <=> L-Tryptophan + H2O (R00674, EC 4.2.1.20). Catalysed by tryptophan synthase alpha chain: HCR03_00510.
  Pyridoxamine phosphate <=> Pyridoxamine. ATP + Pyridoxamine <=> ADP + Pyridoxamine phosphate (R02493, EC 2.7.1.35). Catalysed by pyridoxine kinase: HCR03_15545, HCR03_15890.
  O-Phospho-L-serine <=> L-Cysteine. O-Phospho-L-serine + Hydrogen sulfide <=> L-Cysteine + Orthophosphate (R07274, EC 2.5.1.47). Catalysed by cysteine synthase: cysK.
  Thymine <=> Thymidine. Thymidine + Orthophosphate <=> Thymine + 2-Deoxy-D-ribose 1-phosphate (R01570, EC 2.4.2.2). Catalysed by pyrimidine-nucleoside phosphorylase: HCR03_07935.
  dTTP <=> dTMP. dTTP + H2O <=> dTMP + Diphosphate (R11323, EC 3.6.1.9, 3.6.1.-). Catalysed by nucleoside triphosphate diphosphatase: mazG; nucleoside triphosphate pyrophosphatase: maf.
  Thymidine <=> dTMP. dTMP + H2O <=> Thymidine + Orthophosphate (R01569, EC 3.1.3.89). Catalysed by 5'-deoxynucleotidase: yfbR.
  Biotin <=> Biotinyl-5'-AMP. ATP + Biotin <=> Diphosphate + Biotinyl-5'-AMP (R01074, EC 6.3.4.15). Catalysed by BirA family transcriptional regulator, biotin operon repressor / biotin---[acetyl-CoA-carboxylase] ligase: HCR03_04325.
  Biotinyl-5'-AMP <=> Holo-[carboxylase]. Biotinyl-5'-AMP + Apo-[carboxylase] <=> AMP + Holo-[carboxylase] (R05145, EC 6.3.4.15). Catalysed by BirA family transcriptional regulator, biotin operon repressor / biotin---[acetyl-CoA-carboxylase] ligase: HCR03_04325.
  (S)-Ureidoglycolate <=> Urea. (S)-Ureidoglycolate <=> Glyoxylate + Urea (R00776, EC 4.3.2.3). Catalysed by ureidoglycolate lyase: HCR03_10810.
  Urea <=> HCO3-. Urea + 2 H2O <=> HCO3- + 2 Ammonia (R13420, EC 3.5.1.5). Catalysed by urease subunit beta: HCR03_09920; urease subunit gamma: ureA (HCR03_09925).
  Starch <=> Dextrin. Starch <=> Dextrin + Maltose (R02112, EC 3.2.1.133). Catalysed by cyclomaltodextrinase / maltogenic alpha-amylase / neopullulanase: HCR03_10035, HCR03_10895, HCR03_12270, HCR03_18505.
  Cyclomaltodextrin <=> Maltodextrin. Cyclomaltodextrin + H2O <=> Maltodextrin (R03122, EC 3.2.1.54). Catalysed by cyclomaltodextrinase / maltogenic alpha-amylase / neopullulanase: HCR03_10035, HCR03_10895, HCR03_12270, HCR03_18505.
  Maltodextrin <=> Maltose. Maltodextrin + H2O <=> Maltose (R11262, EC 3.2.1.133). Catalysed by cyclomaltodextrinase / maltogenic alpha-amylase / neopullulanase: HCR03_10035, HCR03_10895, HCR03_12270, HCR03_18505.
  Maltose <=> D-Glucose. Maltose + H2O <=> 2 D-Glucose (R00028, EC 3.2.1.20). Catalysed by alpha-glucosidase: HCR03_09770.
  Maltose <=> D-Glucose. Amylose + n D-Glucose <=> n Maltose (R05196, EC 2.4.1.25). Catalysed by 4-alpha-glucanotransferase: malQ.
  Tetrahydrobiopterin <=> 7,8-Dihydrobiopterin. Tetrahydrobiopterin + NADP+ <=> 7,8-Dihydrobiopterin + NADPH + H+ (R11765, EC 1.5.1.3). Catalysed by dihydrofolate reductase: HCR03_18765.
  Naringenin <=> Naringenin 7-O-beta-D-glucoside. Naringenin 7-O-beta-D-glucoside + H2O <=> Naringenin + beta-D-Glucose (R13081, EC 3.2.1.21). Catalysed by beta-glucosidase: HCR03_08045.
  (S)-4-Hydroxymandelonitrile <=> Dhurrin. Dhurrin + H2O <=> (S)-4-Hydroxymandelonitrile + beta-D-Glucose (R10035, EC 3.2.1.21). Catalysed by beta-glucosidase: HCR03_08045.
  Reduced FMN <=> Prenylated FMNH2. Dimethylallyl phosphate + Reduced FMN <=> Prenylated FMNH2 + Orthophosphate (R11225, EC 2.5.1.129). Catalysed by flavin prenyltransferase: HCR03_05645.
  5-Oxoproline <=> L-Glutamate. ATP + 5-Oxoproline + 2 H2O <=> ADP + Orthophosphate + L-Glutamate (R00251, EC 3.5.2.9). Catalysed by 5-oxoprolinase (ATP-hydrolysing) subunit A: HCR03_06850.
  Propanoate <=> Propanoyl-CoA. Acetyl-CoA + Propanoate <=> Acetate + Propanoyl-CoA (R00928, EC 2.8.3.1). Catalysed by propionate CoA-transferase: HCR03_04465.
